SRR9275250.asm1 (Gibbons-Lab/2021_microbiome_course_data): Nucleotide Metabolism
Organism: an organism or community that the file does not name
12 reactions and 13 genes.
The model file names no subsystems; reactions are grouped by the subsystem or pathway that their identifiers have in BiGG, VMH, KEGG or MetaCyc, so a group may be only a fragment of its pathway.

reaction | equation | compartment | EC | gene rule | PMID
ADK2: Adenylate kinase (Inorganic triphosphate) | AMP + Inorganic triphosphate <=> ADP + Diphosphate | cytosol | 2.7.4.3 | k141_28_179 | -
ADK2_1: Adenylate kinase (Inorganic triphosphate) | AMP + Inorganic triphosphate <=> ADP + Diphosphate | cytosol | - | k141_28_179 | -
AIRC4: NCAIR synthetase and NCAIR mutase | 5-amino-1-(5-phospho-D-ribosyl)imidazole + ATP + Bicarbonate => 5-amino-1-(5-phospho-D-ribosyl)imidazole-4-carboxylate + ADP + H+ + Phosphate | cytosol | - | k141_5_102 and k141_5_103 | -
ASPCT_2: Aspartate carbamoyltransferase | L-Aspartate + Carbamoyl phosphate => N-Carbamoyl-L-aspartate + H+ + Phosphate | cytosol | - | k141_10_30 | -
ATPX5P: ATP pyridoxal 5'-phosphotransferase | ATP + Pyridoxamine => ADP + Pyridoxamine 5'-phosphate + H+ | cytosol | - | k141_32_89 | -
CTPS1: CTP synthase  NH3 | ATP + Ammonium + UTP => ADP + CTP + 2 H+ + Phosphate | cytosol | 6.3.4.2 | k141_19_78 | -
DHORD6: Dihydoorotic acid dehydrogenase NAD | (S)-Dihydroorotate + NAD+ => H+ + NADH + Orotate | cytosol | - | k141_10_25 and k141_10_26 | -
GLUTRS_3: Glutamyl-tRNA synthetase | ATP + L-Glutamate + TRNA (Glu) => AMP + L-Glutamyl-tRNA(Glu) + Diphosphate | cytosol | - | k141_31_28 | -
MCSNAH: 5-Methylcytosine aminohydrolase | 5-Methylcytosine + H2O + H+ => Ammonium + Thymine | cytosol | 3.5.4.1 | k141_13_113 | -
NADKd: NAD kinase dTTP | DTTP + NAD+ <=> DTDP + NADP+ + H+ | cytosol | - | k141_3_78 | -
NTD1_1: 5'-nucleotidase (dUMP) | DUMP + H2O => Deoxyuridine + Phosphate | cytosol | - | k141_28_146 | -
UUPP: ITP cytidine 5'-phosphotransferase | Cytidine + ITP => CMP + IDP + H+ | cytosol | - | k141_7_26 | -

Genes: k141_28_179, k141_5_102, k141_5_103, k141_10_30, k141_32_89, k141_19_78, k141_10_25, k141_10_26, k141_31_28, k141_13_113, k141_3_78, k141_28_146, k141_7_26